One subsystem of P3_B5 (Mvgnu/glyclact), a genome-scale metabolic model of an organism or community that the file does not name: 222 reactions and 105 genes (part 2 of 2).
The model file names no subsystems; reactions are grouped by the subsystem or pathway that their identifiers have in BiGG, VMH, KEGG or MetaCyc, so a group may be only a fragment of its pathway.

- Nitrogen [periplasm] ⇌ Nitrogen [cytosol]. Nitrogen exchange, diffusion (periplasm), no gene assigned.
- H+ [periplasm] + Potassium [periplasm] + Nickel [cytosol] → H+ [cytosol] + Potassium [cytosol] + Nickel [periplasm]. Nickel transport out via antiport (periplasm), encoded by LMKPPEFF_03482 or LMKPPEFF_04178 or (LMKPPEFF_00111 and LMKPPEFF_03482) or (LMKPPEFF_00111 and LMKPPEFF_04178).
- ATP [cytosol] + H2O [cytosol] + Nitrate [periplasm] → ADP [cytosol] + H+ [cytosol] + Nitrate [cytosol] + Phosphate [cytosol]. Nitrate transport via ABC system (periplasm) (EC 3.6.3.26), encoded by LMKPPEFF_04629.
- ATP [cytosol] + H2O [cytosol] + 1,2-didodecanoyl-sn-glycerol 3-phosphate [cytosol] → ADP [cytosol] + H+ [cytosol] + 1,2-didodecanoyl-sn-glycerol 3-phosphate [periplasm] + Phosphate [cytosol]. Phosphatidate transport via ABC system (n-C12:0, periplasm), encoded by LMKPPEFF_02904 or LMKPPEFF_03520 or LMKPPEFF_05464.
- ATP [cytosol] + H2O [cytosol] + 1,2-ditetradecanoyl-sn-glycerol 3-phosphate [cytosol] → ADP [cytosol] + H+ [cytosol] + 1,2-ditetradecanoyl-sn-glycerol 3-phosphate [periplasm] + Phosphate [cytosol]. Phosphatidate transport via ABC system (n-C14:0, periplasm), encoded by LMKPPEFF_02904 or LMKPPEFF_03520 or LMKPPEFF_05464.
- ATP [cytosol] + H2O [cytosol] + 1,2-ditetradec-7-enoyl-sn-glycerol 3-phosphate [cytosol] → ADP [cytosol] + H+ [cytosol] + 1,2-ditetradec-7-enoyl-sn-glycerol 3-phosphate [periplasm] + Phosphate [cytosol]. Phosphatidate transport via ABC system (n-C14:1, periplasm), encoded by LMKPPEFF_02904 or LMKPPEFF_03520 or LMKPPEFF_05464.
- ATP [cytosol] + H2O [cytosol] + 1,2-dihexadecanoyl-sn-glycerol 3-phosphate [cytosol] → ADP [cytosol] + H+ [cytosol] + 1,2-dihexadecanoyl-sn-glycerol 3-phosphate [periplasm] + Phosphate [cytosol]. Phosphatidate transport via ABC system (n-C16:0, periplasm), encoded by LMKPPEFF_02904 or LMKPPEFF_03520 or LMKPPEFF_05464.
- ATP [cytosol] + H2O [cytosol] + 1,2-dihexadec-9-enoyl-sn-glycerol 3-phosphate [cytosol] → ADP [cytosol] + H+ [cytosol] + 1,2-dihexadec-9-enoyl-sn-glycerol 3-phosphate [periplasm] + Phosphate [cytosol]. Phosphatidate transport via ABC system (n-C16:1, periplasm), encoded by LMKPPEFF_02904 or LMKPPEFF_03520 or LMKPPEFF_05464.
- ATP [cytosol] + H2O [cytosol] + 1,2-dioctadecanoyl-sn-glycerol 3-phosphate [cytosol] → ADP [cytosol] + H+ [cytosol] + 1,2-dioctadecanoyl-sn-glycerol 3-phosphate [periplasm] + Phosphate [cytosol]. Phosphatidate transport via ABC system (n-C18:0, periplasm), encoded by LMKPPEFF_02904 or LMKPPEFF_03520 or LMKPPEFF_05464.
- ATP [cytosol] + H2O [cytosol] + 1,2-dioctadec-11-enoyl-sn-glycerol 3-phosphate [cytosol] → ADP [cytosol] + H+ [cytosol] + 1,2-dioctadec-11-enoyl-sn-glycerol 3-phosphate [periplasm] + Phosphate [cytosol]. Phosphatidate transport via ABC system (n-C18:1, periplasm), encoded by LMKPPEFF_02904 or LMKPPEFF_03520 or LMKPPEFF_05464.
- ATP [cytosol] + H2O [cytosol] + Phosphatidylethanolamine (didodecanoyl, n-C12:0) [cytosol] → ADP [cytosol] + H+ [cytosol] + Phosphatidylethanolamine (didodecanoyl, n-C12:0) [periplasm] + Phosphate [cytosol]. Phosphatidylethanolamine transport via ABC system (n-C12:0, periplasm), encoded by LMKPPEFF_02904 or LMKPPEFF_03520 or LMKPPEFF_05464.
- ATP [cytosol] + H2O [cytosol] + Phosphatidylethanolamine (ditetradecanoyl, n-C14:0) [cytosol] → ADP [cytosol] + H+ [cytosol] + Phosphatidylethanolamine (ditetradecanoyl, n-C14:0) [periplasm] + Phosphate [cytosol]. Phosphatidylethanolamine transport via ABC system (n-C14:0, periplasm), encoded by LMKPPEFF_02904 or LMKPPEFF_03520 or LMKPPEFF_05464.
- ATP [cytosol] + H2O [cytosol] + Phosphatidylethanolamine (ditetradec-7-enoyl, n-C14:1) [cytosol] → ADP [cytosol] + H+ [cytosol] + Phosphatidylethanolamine (ditetradec-7-enoyl, n-C14:1) [periplasm] + Phosphate [cytosol]. Phosphatidylethanolamine transport via ABC system (n-C14:1, periplasm), encoded by LMKPPEFF_02904 or LMKPPEFF_03520 or LMKPPEFF_05464.
- ATP [cytosol] + H2O [cytosol] + Phosphatidylethanolamine (dihexadecanoyl, n-C16:0) [cytosol] → ADP [cytosol] + H+ [cytosol] + Phosphatidylethanolamine (dihexadecanoyl, n-C16:0) [periplasm] + Phosphate [cytosol]. Phosphatidylethanolamine transport via ABC system (n-C16:0, periplasm), encoded by LMKPPEFF_02904 or LMKPPEFF_03520 or LMKPPEFF_05464.
- ATP [cytosol] + H2O [cytosol] + Phosphatidylethanolamine (dihexadec-9enoyl, n-C16:1) [cytosol] → ADP [cytosol] + H+ [cytosol] + Phosphatidylethanolamine (dihexadec-9enoyl, n-C16:1) [periplasm] + Phosphate [cytosol]. Phosphatidylethanolamine transport via ABC system (n-C16:1, periplasm), encoded by LMKPPEFF_02904 or LMKPPEFF_03520 or LMKPPEFF_05464.
- ATP [cytosol] + H2O [cytosol] + Phosphatidylethanolamine (dioctadecanoyl, n-C18:0) [cytosol] → ADP [cytosol] + H+ [cytosol] + Phosphatidylethanolamine (dioctadecanoyl, n-C18:0) [periplasm] + Phosphate [cytosol]. Phosphatidylethanolamine transport via ABC system (n-C18:0, periplasm), encoded by LMKPPEFF_02904 or LMKPPEFF_03520 or LMKPPEFF_05464.
- ATP [cytosol] + H2O [cytosol] + Phosphatidylethanolamine (dioctadec-11-enoyl, n-C18:1) [cytosol] → ADP [cytosol] + H+ [cytosol] + Phosphatidylethanolamine (dioctadec-11-enoyl, n-C18:1) [periplasm] + Phosphate [cytosol]. Phosphatidylethanolamine transport via ABC system (n-C18:1, periplasm), encoded by LMKPPEFF_02904 or LMKPPEFF_03520 or LMKPPEFF_05464.
- Phosphoenolpyruvate [periplasm] + Phosphate [cytosol] → Phosphoenolpyruvate [cytosol] + Phosphate [periplasm]. Phosphoenolpyruvate phosphate antiporter periplasm, encoded by LMKPPEFF_04795.
- N-Acetyl-D-glucosamine [periplasm] + Phosphoenolpyruvate [cytosol] → N-Acetyl-D-glucosamine 6-phosphate [cytosol] + Pyruvate [cytosol]. N-Acetyl-D-glucosamine transport via PEP:Pyr PTS  (periplasm), encoded by LMKPPEFF_02804 or LMKPPEFF_02876.
- Cellobiose [extracellular space] + Phosphoenolpyruvate [cytosol] → 6-Phospho-beta-D-glucosyl-(1,4)-D-glucose [cytosol] + Pyruvate [cytosol]. Cellobiose transport via PEPPyr PTS, encoded by LMKPPEFF_03492 or LMKPPEFF_03551 or (LMKPPEFF_00527 and LMKPPEFF_00528) or (LMKPPEFF_00527 and LMKPPEFF_00528 and LMKPPEFF_03488) or (LMKPPEFF_00527 and LMKPPEFF_00528 and LMKPPEFF_03487 and LMKPPEFF_03488 and LMKPPEFF_03489).
- D-Glucose [periplasm] + Phosphoenolpyruvate [cytosol] → D-Glucose 6-phosphate [cytosol] + Pyruvate [cytosol]. D-glucose transport via PEP:Pyr PTS (periplasm), encoded by LMKPPEFF_02804.
- ATP [cytosol] + H2O [cytosol] + Phosphatidylglycerol (didodecanoyl, n-C12:0) [cytosol] → ADP [cytosol] + H+ [cytosol] + Phosphatidylglycerol (didodecanoyl, n-C12:0) [periplasm] + Phosphate [cytosol]. Phosphatidylglycerol transport via ABC system (n-C12:0, periplasm), encoded by LMKPPEFF_02904 or LMKPPEFF_03520 or LMKPPEFF_05464.
- ATP [cytosol] + H2O [cytosol] + Phosphatidylglycerol (ditetradecanoyl, n-C14:0) [cytosol] → ADP [cytosol] + H+ [cytosol] + Phosphatidylglycerol (ditetradecanoyl, n-C14:0) [periplasm] + Phosphate [cytosol]. Phosphatidylglycerol transport via ABC system (n-C14:0, periplasm), encoded by LMKPPEFF_02904 or LMKPPEFF_03520 or LMKPPEFF_05464.
- ATP [cytosol] + H2O [cytosol] + Phosphatidylglycerol (ditetradec-7-enoyl, n-C14:1) [cytosol] → ADP [cytosol] + H+ [cytosol] + Phosphatidylglycerol (ditetradec-7-enoyl, n-C14:1) [periplasm] + Phosphate [cytosol]. Phosphatidylglycerol transport via ABC system (n-C14:1, periplasm), encoded by LMKPPEFF_02904 or LMKPPEFF_03520 or LMKPPEFF_05464.
- ATP [cytosol] + H2O [cytosol] + Phosphatidylglycerol (dihexadecanoyl, n-C16:0) [cytosol] → ADP [cytosol] + H+ [cytosol] + Phosphatidylglycerol (dihexadecanoyl, n-C16:0) [periplasm] + Phosphate [cytosol]. Phosphatidylglycerol transport via ABC system (n-C16:0, periplasm), encoded by LMKPPEFF_02904 or LMKPPEFF_03520 or LMKPPEFF_05464.
- ATP [cytosol] + H2O [cytosol] + Phosphatidylglycerol (dihexadec-9-enoyl, n-C16:1) [cytosol] → ADP [cytosol] + H+ [cytosol] + Phosphatidylglycerol (dihexadec-9-enoyl, n-C16:1) [periplasm] + Phosphate [cytosol]. Phosphatidylglycerol transport via ABC system (n-C16:1, periplasm), encoded by LMKPPEFF_02904 or LMKPPEFF_03520 or LMKPPEFF_05464.
- ATP [cytosol] + H2O [cytosol] + Phosphatidylglycerol (dioctadecanoyl, n-C18:0) [cytosol] → ADP [cytosol] + H+ [cytosol] + Phosphatidylglycerol (dioctadecanoyl, n-C18:0) [periplasm] + Phosphate [cytosol]. Phosphatidylglycerol transport via ABC system (n-C18:0, periplasm), encoded by LMKPPEFF_02904 or LMKPPEFF_03520 or LMKPPEFF_05464.
- ATP [cytosol] + H2O [cytosol] + Phosphatidylglycerol (dioctadec-11-enoyl, n-C18:1) [cytosol] → ADP [cytosol] + H+ [cytosol] + Phosphatidylglycerol (dioctadec-11-enoyl, n-C18:1) [periplasm] + Phosphate [cytosol]. Phosphatidylglycerol transport via ABC system (n-C18:1, periplasm), encoded by LMKPPEFF_02904 or LMKPPEFF_03520 or LMKPPEFF_05464.
- ATP [cytosol] + H2O [cytosol] + Phosphatidylglycerophosphate (didodecanoyl, n-C12:0) [cytosol] → ADP [cytosol] + H+ [cytosol] + Phosphatidylglycerophosphate (didodecanoyl, n-C12:0) [periplasm] + Phosphate [cytosol]. Phosphatidylglycerophosphate transport via ABC system (n-C12:0, periplasm), encoded by LMKPPEFF_02904 or LMKPPEFF_03520 or LMKPPEFF_05464.
- ATP [cytosol] + H2O [cytosol] + Phosphatidylglycerophosphate (ditetradecanoyl, n-C14:0) [cytosol] → ADP [cytosol] + H+ [cytosol] + Phosphatidylglycerophosphate (ditetradecanoyl, n-C14:0) [periplasm] + Phosphate [cytosol]. Phosphatidylglycerophosphate transport via ABC system (n-C14:0, periplasm), encoded by LMKPPEFF_02904 or LMKPPEFF_03520 or LMKPPEFF_05464.
- ATP [cytosol] + H2O [cytosol] + Phosphatidylglycerophosphate (ditetradec-7-enoyl, n-C14:1) [cytosol] → ADP [cytosol] + H+ [cytosol] + Phosphatidylglycerophosphate (ditetradec-7-enoyl, n-C14:1) [periplasm] + Phosphate [cytosol]. Phosphatidylglycerophosphate transport via ABC system (n-C14:1, periplasm), encoded by LMKPPEFF_02904 or LMKPPEFF_03520 or LMKPPEFF_05464.
- ATP [cytosol] + H2O [cytosol] + Phosphatidylglycerophosphate (dihexadecanoyl, n-C16:0) [cytosol] → ADP [cytosol] + H+ [cytosol] + Phosphatidylglycerophosphate (dihexadecanoyl, n-C16:0) [periplasm] + Phosphate [cytosol]. Phosphatidylglycerophosphate transport via ABC system (n-C16:0, periplasm), encoded by LMKPPEFF_02904 or LMKPPEFF_03520 or LMKPPEFF_05464.
- ATP [cytosol] + H2O [cytosol] + Phosphatidylglycerophosphate (dihexadec-9-enoyl, n-C16:1) [cytosol] → ADP [cytosol] + H+ [cytosol] + Phosphatidylglycerophosphate (dihexadec-9-enoyl, n-C16:1) [periplasm] + Phosphate [cytosol]. Phosphatidylglycerophosphate transport via ABC system (n-C16:1, periplasm), encoded by LMKPPEFF_02904 or LMKPPEFF_03520 or LMKPPEFF_05464.
- ATP [cytosol] + H2O [cytosol] + Phosphatidylglycerophosphate (dioctadecanoyl, n-C18:0) [cytosol] → ADP [cytosol] + H+ [cytosol] + Phosphatidylglycerophosphate (dioctadecanoyl, n-C18:0) [periplasm] + Phosphate [cytosol]. Phosphatidylglycerophosphate transport via ABC system (n-C18:0, periplasm), encoded by LMKPPEFF_02904 or LMKPPEFF_03520 or LMKPPEFF_05464.
- ATP [cytosol] + H2O [cytosol] + Phosphatidylglycerophosphate (dioctadec-11-enoyl, n-C18:1) [cytosol] → ADP [cytosol] + H+ [cytosol] + Phosphatidylglycerophosphate (dioctadec-11-enoyl, n-C18:1) [periplasm] + Phosphate [cytosol]. Phosphatidylglycerophosphate transport via ABC system (n-C18:1, periplasm), encoded by LMKPPEFF_02904 or LMKPPEFF_03520 or LMKPPEFF_05464.
- Sodium [periplasm] + (R)-Pantothenate [periplasm] → Sodium [cytosol] + (R)-Pantothenate [cytosol]. Pantothenate sodium symporter (periplasm), encoded by LMKPPEFF_04021.
- H+ [periplasm] + Propionate (n-C3:0) [periplasm] → H+ [cytosol] + Propionate (n-C3:0) [cytosol]. H+/Propionate symporter (periplasm), no gene assigned.
- H+ [periplasm] + 1-Propanol [periplasm] → H+ [cytosol] + 1-Propanol [cytosol]. Propanol transport in via proton symport (periplasm), no gene assigned.
- ATP [cytosol] + H2O [cytosol] + L-Prolinylglycine [periplasm] → ADP [cytosol] + H+ [cytosol] + Phosphate [cytosol] + L-Prolinylglycine [cytosol]. L-Prolinylglycine (Pro-Gly) transport via ABC system (periplasm), encoded by LMKPPEFF_04384 or LMKPPEFF_05002 or (LMKPPEFF_05002 and LMKPPEFF_05003) or (LMKPPEFF_05002 and LMKPPEFF_05004) or (LMKPPEFF_03424 and LMKPPEFF_05002 and LMKPPEFF_05003).
- ATP [cytosol] + H2O [cytosol] + L-Proline [periplasm] → ADP [cytosol] + H+ [cytosol] + Phosphate [cytosol] + L-Proline [cytosol]. L-proline transport via ABC system (periplasm), encoded by LMKPPEFF_04214.
- H+ [periplasm] + L-Proline [periplasm] → H+ [cytosol] + L-Proline [cytosol]. L-proline reversible transport via proton symport (periplasm), encoded by LMKPPEFF_03457.
- ATP [cytosol] + H2O [cytosol] + Putrescine [periplasm] → ADP [cytosol] + H+ [cytosol] + Phosphate [cytosol] + Putrescine [cytosol]. Putrescine transport via ABC system (periplasm) (EC 3.6.3.31), encoded by LMKPPEFF_04741 or (LMKPPEFF_04741 and LMKPPEFF_04743) or (LMKPPEFF_04740 and LMKPPEFF_04741 and LMKPPEFF_04743).
- H+ [periplasm] + Pyruvate [periplasm] → H+ [cytosol] + Pyruvate [cytosol]. Pyruvate reversible transport via proton symport (periplasm), no gene assigned.
- ATP [cytosol] + H2O [cytosol] + D-Ribose [periplasm] → ADP [cytosol] + H+ [cytosol] + Phosphate [cytosol] + D-Ribose [cytosol]. D-ribose transport via ABC system (periplasm) (EC 3.6.3.17), encoded by LMKPPEFF_00806 or (LMKPPEFF_02486 and LMKPPEFF_03429) or (LMKPPEFF_00805 and LMKPPEFF_02486 and LMKPPEFF_03429).
- ATP [cytosol] + H2O [cytosol] + Salmochelin-S4 [cytosol] → ADP [cytosol] + H+ [cytosol] + Phosphate [cytosol] + Salmochelin-S4 [periplasm]. Salmochelin S4 transport via ABC system periplasm, encoded by LMKPPEFF_03960 or LMKPPEFF_04376.
- Salmochelin-SX [periplasm] ⇌ Salmochelin-SX [cytosol]. Salmochelin SX facilitated transport periplasm, no gene assigned.
- ATP [cytosol] + H2O [cytosol] + Sulfite [periplasm] → ADP [cytosol] + H+ [cytosol] + Phosphate [cytosol] + Sulfite [cytosol]. Sulfite transport via ABC system (periplasm), encoded by LMKPPEFF_03156.
- ATP [cytosol] + H2O [cytosol] + Sulfoacetate [periplasm] → ADP [cytosol] + H+ [cytosol] + Phosphate [cytosol] + Sulfoacetate [cytosol]. Sulfoacetate transport via ABC system (periplasm), encoded by LMKPPEFF_04629 or LMKPPEFF_05564.
- ATP [cytosol] + H2O [cytosol] + Taurine [periplasm] → ADP [cytosol] + H+ [cytosol] + Phosphate [cytosol] + Taurine [cytosol]. Taurine transport via ABC system (periplasm) (EC 3.6.3.36), encoded by LMKPPEFF_04629.
- Thiocyanate [periplasm] ⇌ Thiocyanate [cytosol]. Thiocyanate transport via diffusion  periplasm to periplasm, spontaneous (no gene).
- H+ [periplasm] + Thymidine [periplasm] → H+ [cytosol] + Thymidine [cytosol]. Thymidine transport in via proton symport (periplasm), encoded by LMKPPEFF_03623.
- 2 4 6 Trinitrotoluene [periplasm] → 2 4 6 Trinitrotoluene [cytosol]. Trinitrotoluene transport via diffusion  periplasm to cytosol  irreversible, no gene assigned.
- H+ [periplasm] + Tetracycline [periplasm] → H+ [cytosol] + Tetracycline [cytosol]. Tetracycline transport, no gene assigned.
- Urea [periplasm] ⇌ Urea [cytosol]. Urea transport via facilitate diffusion (periplasm), no gene assigned.
- H+ [periplasm] + Uridine [periplasm] → H+ [cytosol] + Uridine [cytosol]. Uridine transport in via proton symport (periplasm), encoded by LMKPPEFF_03623.
- H+ [periplasm] + Potassium [periplasm] + Zinc [cytosol] → H+ [cytosol] + Potassium [cytosol] + Zinc [periplasm]. Zinc transport out via antiport (periplasm), encoded by LMKPPEFF_03482 or LMKPPEFF_04178 or (LMKPPEFF_00111 and LMKPPEFF_03482) or (LMKPPEFF_00111 and LMKPPEFF_04178).
- ATP [cytosol] + H2O [cytosol] + (2R,4S)-2-methyl-2,3,3,4-tetrahydroxytetrahydrofuran [periplasm] → ADP [cytosol] + H+ [cytosol] + (2R,4S)-2-methyl-2,3,3,4-tetrahydroxytetrahydrofuran [cytosol] + Phosphate [cytosol]. Autoinducer-2 ABC transporter, encoded by LMKPPEFF_02699 and LMKPPEFF_02700 and LMKPPEFF_02701 and LMKPPEFF_02702.
- (2R,4S)-2-methyl-2,3,3,4-tetrahydroxytetrahydrofuran [cytosol] → (2R,4S)-2-methyl-2,3,3,4-tetrahydroxytetrahydrofuran [periplasm]. Quorum signal AI-2 exporter, encoded by LMKPPEFF_00933.
- L-Arabinose [periplasm] + ATP [cytosol] + H2O [cytosol] → ADP [cytosol] + L-Arabinose [cytosol] + H+ [cytosol] + Phosphate [cytosol]. L-arabinose transport via ABC system (periplasm) (EC 3.6.3.17), encoded by LMKPPEFF_00805.
- L-Arabinose [cytosol] + H+ [periplasm] → L-Arabinose [periplasm] + H+ [cytosol]. L-arabinose transport via proton antiport (periplasm), encoded by LMKPPEFF_01885 or LMKPPEFF_03612 or LMKPPEFF_03667.
- Arsenate [periplasm] + H+ [periplasm] → Arsenate [cytosol] + H+ [cytosol]. Arsenate reversible transport via symport (periplasm), no gene assigned.
- Arsenate [cytosol] + Sodium [periplasm] → Arsenate [periplasm] + Sodium [cytosol]. Arsenate transporter via sodium antiport (periplasm), encoded by LMKPPEFF_01859.
- Citrate [cytosol] + H+ [periplasm] → Citrate [periplasm] + H+ [cytosol]. Citrate transport out via proton antiport (periplasm), no gene assigned.
- Citrate [periplasm] + Sodium [periplasm] → Citrate [cytosol] + Sodium [cytosol]. Citrate transport via sodium symport  periplasm, encoded by LMKPPEFF_05097.
- ATP [cytosol] + Chromate [periplasm] + H2O [cytosol] → ADP [cytosol] + Chromate [cytosol] + H+ [cytosol] + Phosphate [cytosol]. Chromate transport via ABC system (periplasm), encoded by LMKPPEFF_03156.
- Chromate [cytosol] + H+ [periplasm] → Chromate [periplasm] + H+ [cytosol]. Chromate transport out via proton antiport (cytoplasm to periplasm), encoded by LMKPPEFF_03497.
- ATP [cytosol] + L-Cysteine [cytosol] + H2O [cytosol] → ADP [cytosol] + L-Cysteine [periplasm] + H+ [cytosol] + Phosphate [cytosol]. L-cysteine export via ABC system (cytoplasm to periplasm) (EC 3.6.3.21), encoded by LMKPPEFF_04905.
- ATP [cytosol] + L-Cysteine [periplasm] + H2O [cytosol] → ADP [cytosol] + L-Cysteine [cytosol] + H+ [cytosol] + Phosphate [cytosol]. L-cysteine uptake via ABC system (periplasm) (EC 3.6.3.21), encoded by LMKPPEFF_02800 or (LMKPPEFF_02799 and LMKPPEFF_02800 and LMKPPEFF_02801).
- L-Cysteine [cytosol] → L-Cysteine [periplasm]. L-cysteine export via facilitated transport, encoded by LMKPPEFF_01852 or LMKPPEFF_02621 or LMKPPEFF_05471 or LMKPPEFF_05896.
- Fe2+ [periplasm] + GTP [cytosol] + H2O [cytosol] → Fe2+ [cytosol] + GDP [cytosol] + H+ [cytosol] + Phosphate [cytosol]. Iron (II) transport via ABC system (GTP) (periplasm), encoded by LMKPPEFF_00221 or LMKPPEFF_03079.
- Fe2+ [cytosol] + H+ [periplasm] + Potassium [periplasm] → Fe2+ [periplasm] + H+ [cytosol] + Potassium [cytosol]. Iron(II) transport out via antiport (periplasm), encoded by LMKPPEFF_03482 or LMKPPEFF_04178 or (LMKPPEFF_00111 and LMKPPEFF_03482) or (LMKPPEFF_00111 and LMKPPEFF_04178).
- Glycine betaine [cytosol] + H+ [periplasm] → Glycine betaine [periplasm] + H+ [cytosol]. Glycine betaine transport via proton antiport (periplasm), no gene assigned.
- Glycine betaine [periplasm] + Sodium [periplasm] → Glycine betaine [cytosol] + Sodium [cytosol]. Betaine transport  sodium symport, encoded by LMKPPEFF_04273.
- Glycine [periplasm] + H+ [periplasm] → Glycine [cytosol] + H+ [cytosol]. Glycine transport in via proton symport (periplasm), encoded by LMKPPEFF_03732.
- Glycine [cytosol] ⇌ Glycine [periplasm]. Glycine transport via facillitated diffusion, no gene assigned.
- ATP [cytosol] + Reduced glutathione [cytosol] + H2O [cytosol] → ADP [cytosol] + Reduced glutathione [periplasm] + H+ [cytosol] + Phosphate [cytosol]. Glutathione export via ABC system (cytoplasm to periplasm), encoded by LMKPPEFF_03896 or LMKPPEFF_04905.
- ATP [cytosol] + Reduced glutathione [periplasm] + H2O [cytosol] → ADP [cytosol] + Reduced glutathione [cytosol] + H+ [cytosol] + Phosphate [cytosol]. Reduced glutathione via ABC system (periplasm), encoded by (LMKPPEFF_03424 and LMKPPEFF_05002) or (LMKPPEFF_03424 and LMKPPEFF_05001 and LMKPPEFF_05002).
- ATP [cytosol] + H2O [cytosol] + L-Isoleucine [periplasm] → ADP [cytosol] + H+ [cytosol] + L-Isoleucine [cytosol] + Phosphate [cytosol]. L-isoleucine transport via ABC system (periplasm), encoded by LMKPPEFF_01836 or (LMKPPEFF_01835 and LMKPPEFF_01924) or (LMKPPEFF_01835 and LMKPPEFF_01836 and LMKPPEFF_01837).
- H+ [periplasm] + L-Isoleucine [cytosol] → H+ [cytosol] + L-Isoleucine [periplasm]. L-isoleucine transport out via proton antiport (periplasm), no gene assigned.
- H+ [periplasm] + Lactose [cytosol] → H+ [cytosol] + Lactose [periplasm]. Lactose transport via proton aniport (periplasm), encoded by LMKPPEFF_01885 or LMKPPEFF_03612 or LMKPPEFF_03667.
- H+ [periplasm] + Lactose [periplasm] → H+ [cytosol] + Lactose [cytosol]. Lactose transport via proton symport (periplasm), no gene assigned.
- ATP [cytosol] + H2O [cytosol] + L-Lysine [periplasm] → ADP [cytosol] + H+ [cytosol] + L-Lysine [cytosol] + Phosphate [cytosol]. L-lysine transport via ABC system (periplasm) (EC 3.6.3.21), encoded by LMKPPEFF_02799 or LMKPPEFF_02800 or LMKPPEFF_05564.
- H+ [periplasm] + L-Lysine [cytosol] → H+ [cytosol] + L-Lysine [periplasm]. L-lysine transport out via proton antiport (cytoplasm to periplasm), encoded by LMKPPEFF_01449.
- H+ [periplasm] + L-Lysine [periplasm] → H+ [cytosol] + L-Lysine [cytosol]. L-lysine transport in via proton symport (periplasm), encoded by LMKPPEFF_02605.
- H+ [periplasm] + Melibiose [periplasm] → H+ [cytosol] + Melibiose [cytosol]. Melibiose transport in via symport (periplasm), no gene assigned.
- H+ [periplasm] + Melibiose [cytosol] → H+ [cytosol] + Melibiose [periplasm]. Melibiose transport in via antiport (periplasm), encoded by LMKPPEFF_01885 or LMKPPEFF_03612 or LMKPPEFF_03667.
- ATP [cytosol] + H2O [cytosol] + L-Methionine [periplasm] → ADP [cytosol] + H+ [cytosol] + L-Methionine [cytosol] + Phosphate [cytosol]. L-methionine transport via ABC system (periplasm), encoded by LMKPPEFF_02739 or LMKPPEFF_03516 or (LMKPPEFF_02739 and LMKPPEFF_05054) or (LMKPPEFF_05054 and LMKPPEFF_05055) or (LMKPPEFF_02739 and LMKPPEFF_05054 and LMKPPEFF_05056).
- H+ [periplasm] + L-Methionine [cytosol] → H+ [cytosol] + L-Methionine [periplasm]. L-methionine tranport out via proton antiport (periplasm), no gene assigned.
- ATP [cytosol] + H2O [cytosol] + Protoheme [periplasm] → ADP [cytosol] + H+ [cytosol] + Protoheme [cytosol] + Phosphate [cytosol]. Protoheme transport via ABC system  periplasm to cytosol, no gene assigned.
- ATP [cytosol] + H2O [cytosol] + Protoheme [cytosol] → ADP [cytosol] + H+ [cytosol] + Protoheme [periplasm] + Phosphate [cytosol]. Protoheme transport via ABC system (periplasm) (EC 3.6.3.41), encoded by LMKPPEFF_02820.
- H+ [periplasm] + L-Serine [periplasm] → H+ [cytosol] + L-Serine [cytosol]. L-serine reversible transport via proton symport (periplasm), encoded by LMKPPEFF_01893 or LMKPPEFF_03784 or LMKPPEFF_04963.
- L-Serine [cytosol] → L-Serine [periplasm]. L-serine export via facilitated transport, encoded by LMKPPEFF_01852.
- ATP [cytosol] + H2O [cytosol] + Spermidine [periplasm] → ADP [cytosol] + H+ [cytosol] + Phosphate [cytosol] + Spermidine [cytosol]. Spermidine transport via ABC system (periplasm) (EC 3.6.3.31), encoded by (LMKPPEFF_04741 and LMKPPEFF_04743) or (LMKPPEFF_04740 and LMKPPEFF_04741 and LMKPPEFF_04743).
- H+ [periplasm] + Spermidine [cytosol] → H+ [cytosol] + Spermidine [periplasm]. Spermidine transport out via proton antiport (periplasm), encoded by LMKPPEFF_00361.
- ATP [cytosol] + H2O [cytosol] + L-Threonine [periplasm] → ADP [cytosol] + H+ [cytosol] + Phosphate [cytosol] + L-Threonine [cytosol]. L-threonine transport via ABC system (periplasm), encoded by LMKPPEFF_01836 or (LMKPPEFF_01835 and LMKPPEFF_01924).
- H+ [periplasm] + L-Threonine [cytosol] → H+ [cytosol] + L-Threonine [periplasm]. L-threonine efflux transport via proton antiport (periplasm), no gene assigned.
- ATP [cytosol] + H2O [cytosol] + L-Valine [periplasm] → ADP [cytosol] + H+ [cytosol] + Phosphate [cytosol] + L-Valine [cytosol]. L-valine transport via ABC system (periplasm), encoded by LMKPPEFF_01836 or (LMKPPEFF_01835 and LMKPPEFF_01924) or (LMKPPEFF_01835 and LMKPPEFF_01836 and LMKPPEFF_01837).
- H+ [periplasm] + L-Valine [cytosol] → H+ [cytosol] + L-Valine [periplasm]. L-valine transport out via proton antiport (periplasm), encoded by LMKPPEFF_03143.
- H+ [periplasm] + L-Valine [periplasm] → H+ [cytosol] + L-Valine [cytosol]. L-valine reversible transport via proton symport (periplasm), encoded by LMKPPEFF_03143.

Subsystem: Transport, Inner Membrane